Generic genome-scale metabolic model of Homo sapiens (WalhoutLab/eFPA): Retinol metabolism
Organism: Homo sapiens
86 reactions and 128 genes.

1. NADP-Retinol Dehydrogenase (HMR_6632), EC 1.1.1.300
   NADP+ + retinol -> H+ + NADPH + retinal  (endoplasmic reticulum)
   Genes: RDH11 or DHRS9 or RDH8 or RDH10 or RDH12 or DHRS3

2. Retinal:NAD+ Oxidoreductase (HMR_6647), EC 1.2.1.36
   H2O + NAD+ + retinal -> 2 H+ + NADH + retinoate  (endoplasmic reticulum)
   Genes: ALDH1A2 or ALDH1A1

3. HMR_6658, EC 1.14.14.1
   H+ + NADPH + O2 + retinoate -> 18-hydroxy-all-trans-retinoate + H2O + NADP+  (endoplasmic reticulum)
   Genes: CYP3A43 or CYP2D6 or CYP3A5 or CYP2C18 or CYP2E1 or CYP2J2 or CYP19A1 or CYP1B1 or CYP2C9 or CYP2C8 or CYP1A1 or CYP1A2 or CYP4B1 or CYP2U1 or CYP3A4 or CYP3A7 or CYP2C19 or CYP2S1 or CYP4F11 or CYP4Z1 or CYP4F12 or CYP4X1 or CYP4F8 or CYP2B6 or CYP2F1 or CYP2A13 or CYP2A7 or CYP2A6
   Evidence: PMID 12091498, 10823918

4. HMR_6660
   9-cis-retinoate <-> retinoate  (endoplasmic reticulum)
   Evidence: PMID 9647871

5. HMR_6662
   13-cis-retinoate <-> retinoate  (endoplasmic reticulum)
   Evidence: PMID 9647871

6. HMR_6674, EC 1.2.1.36
   13-cis-retinal + H2O + NAD+ <-> 2 H+ + NADH + retinoate  (endoplasmic reticulum)
   Genes: ALDH1A2 or ALDH1A1
   Evidence: PMID 10559215

7. HMR_6701, EC 1.14.-.-
   H+ + NADPH + O2 + retinoate -> 4-hydroxy-all-trans-retinoate + H2O + NADP+  (endoplasmic reticulum)
   Genes: CYP26A1

8. HMR_6703, EC 1.14.-.-
   4-hydroxy-all-trans-retinoate + H+ + NADPH + O2 -> 4-oxo-all-trans-retinoate + 2 H2O + NADP+  (endoplasmic reticulum)
   Genes: CYP26B1

9. HMR_6705, EC 2.4.1.17
   4-hydroxy-all-trans-retinoate + UDP-glucuronate -> H+ + rac-4-hydroxy-4-O-(beta-D-glucuronide)-all-trans-retinoate + UDP  (endoplasmic reticulum)
   Genes: UGT2B10 or UGT2A3 or UGT2B28 or UGT3A1 or UGT2B4 or UGT1A6 or UGT3A2 or UGT2B7 or UGT2A1 or UGT2B15 or UGT2B17 or UGT2B11 or UGT1A5 or UGT1A9 or UGT1A1 or ENSG00000242366 or UGT1A10 or UGT1A3 or UGT1A7 or UGT1A4

10. HMR_8713, EC 2.4.1.17
   retinoate + UDP-glucuronate -> retinoyl-glucuronide + UDP  (endoplasmic reticulum)
   Genes: UGT1A1 or ENSG00000242366 or UGT1A10

11. HMR_6649, EC 1.14.14.1
   H+ + NADPH + O2 + retinal -> 4-OH-retinal + H2O + NADP+  (endoplasmic reticulum)
   Genes: CYP1A2
   Evidence: PMID 9647871

12. HMR_6650
   retinal -> 9-cis-retinal  (endoplasmic reticulum)
   Genes: RBP2 or RBP1
   Evidence: PMID 9647871

13. HMR_6652, EC 1.2.1.36
   9-cis-retinal + H2O + NAD+ <-> 9-cis-retinoate + 2 H+ + NADH  (endoplasmic reticulum)
   Genes: ALDH1A2 or ALDH1A1
   Evidence: PMID 11007799, 11279029, 10559215

14. HMR_6665, EC 1.14.-.-
   9-cis-retinoate + NADPH + O2 -> 4-oxo-9-cis-retinoate + H+ + H2O + NADP+  (endoplasmic reticulum)
   Genes: CYP26B1
   Evidence: PMID 12091498, 10823918

15. HMR_6669, EC 2.4.1.17
   4-oxo-9-cis-retinoate + UDP-glucuronate -> 4-oxo-9-cis-retinoyl-beta-glucuronide + UDP  (endoplasmic reticulum)
   Genes: UGT2B10 or UGT2A3 or UGT2B28 or UGT3A1 or UGT2B4 or UGT1A6 or UGT3A2 or UGT2B7 or UGT2A1 or UGT2B15 or UGT2B17 or UGT2B11 or UGT1A5 or UGT1A9 or UGT1A1 or ENSG00000242366 or UGT1A10 or UGT1A3 or UGT1A7 or UGT1A4
   Evidence: PMID 8295481

16. HMR_6667, EC 2.4.1.17
   9-cis-retinoate + UDP-glucuronate -> 9-cis-retinoyl-beta-D-glucuronide + UDP  (endoplasmic reticulum)
   Genes: UGT2B10 or UGT2A3 or UGT2B28 or UGT3A1 or UGT2B4 or UGT1A6 or UGT3A2 or UGT2B7 or UGT2A1 or UGT2B15 or UGT2B17 or UGT2B11 or UGT1A5 or UGT1A9 or UGT1A1 or ENSG00000242366 or UGT1A10 or UGT1A3 or UGT1A7 or UGT1A4
   Evidence: PMID 8295481

17. HMR_6654, EC 1.14.14.1
   9-cis-retinal + H+ + NADPH + O2 -> 4-OH-9-cis-retinal + H2O + NADP+  (endoplasmic reticulum)
   Genes: CYP1A2
   Evidence: PMID 9647871

18. HMR_6656, EC 1.14.14.1
   4-OH-9-cis-retinal + H+ + NADPH + O2 -> 4-oxo-9-cis-retinal + 2 H2O + NADP+  (endoplasmic reticulum)
   Genes: CYP1A2

19. HMR_6673
   13-cis-retinal <-> retinal  (endoplasmic reticulum)
   Evidence: PMID 9647871

20. Alcohol Dehydrogenase (HMR_6633), EC 1.1.1.1, 1.1.1.105
   NAD+ + retinol -> H+ + NADH + retinal  (endoplasmic reticulum)
   Genes: HSD17B6 or RDH5 or ADHFE1 or SDR16C5 or ADH6 or ADH1A or ADH7 or ADH1B or ADH5 or ADH4 or ADH1C

21. HMR_6642, EC 1.14.-.-
   H+ + NADPH + O2 + retinol -> 4-hydroxyvitamin A1 + H2O + NADP+  (endoplasmic reticulum)
   Genes: CYP26B1
   Evidence: PMID 9581846

22. HMR_6644, EC 1.1.1.105
   9-cis-retinal + H+ + NADH <-> 9-cis-retinol + NAD+  (cytosol)
   Genes: HSD17B6 or RDH5 or RDH16 or RLBP1 or DHRS4 or SDR16C5 or DHRS4L2 or RBP3

23. HMR_6653, EC 1.14.14.1
   9-cis-retinal + H+ + NADPH + O2 -> 4-OH-9-cis-retinal + H2O + NADP+  (cytosol)
   Genes: CYP1A2
   Evidence: PMID 9647871

24. HMR_6655, EC 1.14.14.1
   4-OH-9-cis-retinal + H+ + NADPH + O2 -> 4-oxo-9-cis-retinal + 2 H2O + NADP+  (cytosol)
   Genes: CYP1A2

25. HMR_6663, EC 5.-.-.-
   9,13-cis-retinoate <-> 9-cis-retinoate  (cytosol)
   Evidence: PMID 9380738

26. HMR_6659
   9-cis-retinoate <-> retinoate  (cytosol)
   Evidence: PMID 9647871

27. HMR_6657, EC 1.14.14.1
   H+ + NADPH + O2 + retinoate -> 18-hydroxy-all-trans-retinoate + H2O + NADP+  (cytosol)
   Genes: CYP3A43 or CYP2D6 or CYP3A5 or CYP2C18 or CYP2E1 or CYP2J2 or CYP19A1 or CYP1B1 or CYP2C9 or CYP2C8 or CYP1A1 or CYP1A2 or CYP4B1 or CYP2U1 or CYP3A4 or CYP3A7 or CYP2C19 or CYP2S1 or CYP4F11 or CYP4Z1 or CYP4F12 or CYP4X1 or CYP4F8 or CYP2B6 or CYP2F1 or CYP2A13 or CYP2A7 or CYP2A6
   Evidence: PMID 12091498, 10823918

28. HMR_6661
   13-cis-retinoate <-> retinoate  (cytosol)
   Genes: GSTM1
   Evidence: PMID 9647871

29. HMR_6700, EC 1.14.-.-
   H+ + NADPH + O2 + retinoate -> 4-hydroxy-all-trans-retinoate + H2O + NADP+  (cytosol)
   Genes: CYP26A1

30. HMR_6702, EC 1.14.-.-
   4-hydroxy-all-trans-retinoate + H+ + NADPH + O2 -> 4-oxo-all-trans-retinoate + 2 H2O + NADP+  (cytosol)
   Genes: CYP26B1

31. HMR_6704, EC 2.4.1.17
   4-hydroxy-all-trans-retinoate + UDP-glucuronate -> H+ + rac-4-hydroxy-4-O-(beta-D-glucuronide)-all-trans-retinoate + UDP  (cytosol)
   Genes: UGT2B10 or UGT2A3 or UGT2B28 or UGT3A1 or UGT2B4 or UGT1A6 or UGT3A2 or UGT2B7 or UGT2A1 or UGT2B15 or UGT2B17 or UGT2B11 or UGT1A5 or UGT1A9 or UGT1A1 or ENSG00000242366 or UGT1A10 or UGT1A3 or UGT1A7 or UGT1A4

32. HMR_8698
   2 H+ + NADPH + retinoate <-> H2O + NADP+ + retinal  (cytosol)

33. HMR_6646, EC 1.2.1.36
   H2O + NAD+ + retinal -> 2 H+ + NADH + retinoate  (cytosol)
   Genes: ALDH1A2 or ALDH1A1

34. HMR_8700
   H+ + NADPH + O2 + retinoate -> 4-hydroxyretinoic acid + H2O + NADP+  (cytosol)
   Genes: CYP2J2 or CYP2C9 or CYP2C8

35. HMR_8703
   O2 + 2 retinoate -> 2 4-oxo-13-cis-retinoate  (cytosol)

36. HMR_8704
   13-cis-oxo-retinoate <-> 4-oxo-13-cis-retinoate  (cytosol)

37. HMR_8712
   ATP + CoA + retinoate -> AMP + PPi + retinoyl-CoA  (cytosol)

38. HMR_6648, EC 1.14.14.1
   H+ + NADPH + O2 + retinal -> 4-OH-retinal + H2O + NADP+  (cytosol)
   Genes: CYP1A2
   Evidence: PMID 9647871

39. HMR_6651
   retinal -> 11-cis-retinal  (cytosol)
   Genes: RBP2 or RBP1

40. HMR_6638, EC 1.1.1.105
   11-cis-retinal + H+ + NADH <-> 11-cis-retinol + NAD+  (cytosol)
   Genes: HSD17B6 or RDH5 or RDH16 or RLBP1 or DHRS4 or SDR16C5 or DHRS4L2 or RBP3

41. HMR_6639, EC 2.3.1.135, 2.3.1.75
   11-cis-retinol + PC-LD pool -> 1-lysolecithin pool + retinyl-ester  (cytosol)
   Genes: DGAT2 or RBP2 or RBP1 or LRAT or AWAT2 or DGAT1 or AWAT1

42. HMR_6636, EC 3.1.1.1, 3.1.1.3
   H2O + retinyl-ester -> H+ + retinol + fatty acid pool  (cytosol)
   Genes: PNPLA4 or LIPE or PNPLA3 or LIPG or AADAC or DAGLA or RBP4 or CES5A or DAGLB or LIPC or CEL or CES3 or CES2 or PNLIP or PNPLA2 or LIPF or PNLIPRP1 or CES1 or PNLIPRP3 or PNLIPRP2

43. HMR_6630, EC 1.1.1.300
   NADP+ + retinol -> H+ + NADPH + retinal  (cytosol)
   Genes: RDH11 or DHRS9 or RDH8 or RDH10 or RDH12 or DHRS3

44. HMR 6672 (HMR_6672)
   13-cis-retinal <-> retinal  (cytosol)
   Evidence: PMID 9647871

45. HMR_6690
   APE + H+ + H2O <-> PE-LD pool + retinal  (cytosol)

46. HMR_6691
   A2PE-H2 + H2O <-> APE + H+ + retinal  (cytosol)

47. HMR_8702
   9-cis-retinal <-> retinal  (cytosol)

48. HMR_6631, EC 1.1.1.1, 1.1.1.105
   NAD+ + retinol -> H+ + NADH + retinal  (cytosol)
   Genes: HSD17B6 or RDH5 or ADHFE1 or SDR16C5 or ADH6 or ADH1A or ADH7 or ADH1B or ADH5 or ADH4 or ADH1C

49. HMR_6634, EC 1.14.-.-
   NADPH + O2 + retinol -> 4-oxoretinol + H+ + H2O + NADP+  (cytosol)
   Genes: CYP26A1

50. HMR_6635, EC 2.3.1.135, 2.3.1.75
   PC-LD pool + retinol -> 1-lysolecithin pool + retinyl-ester  (cytosol)
   Genes: DGAT2 or RBP2 or RBP1 or LRAT or AWAT2 or DGAT1 or AWAT1

51. HMR_6637, EC 3.1.1.64
   H2O + retinyl-ester -> 11-cis-retinol + H+ + fatty acid pool  (cytosol)
   Genes: RPE65

52. HMR_6671, EC 2.3.1.75, 2.3.1.76, 2.3.1.135
   11-cis-retinol + palmitoyl-CoA <-> 11-cis-retinyl-palmitate + CoA  (cytosol)
   Genes: DGAT2 or LRAT or AWAT2 or DGAT1 or AWAT1

53. HMR_8709, EC 1.1.1.105
   11-cis-retinal + H+ + NADPH <-> 11-cis-retinol + NADP+  (cytosol)
   Genes: HSD17B6 or RDH5 or RDH16 or RLBP1 or DHRS4 or SDR16C5 or DHRS4L2 or RBP3

54. HMR_8711
   11-cis-retinol <-> retinol  (cytosol)

55. HMR_6640, EC 4.2.1.-
   retinol -> anhydroretinol + H2O  (cytosol)
   Genes: RPP14 or SCARF2
   Evidence: PMID 9581846

56. HMR_6641, EC 1.14.-.-
   H+ + NADPH + O2 + retinol -> 4-hydroxyvitamin A1 + H2O + NADP+  (cytosol)
   Genes: CYP26B1
   Evidence: PMID 9581846

57. HMR_6643
   retinol -> 9-cis-retinol  (cytosol)
   Genes: RBP2 or RBP1

58. HMR_6645
   retinol -> 13-cis-retinol  (cytosol)
   Genes: RBP2 or RBP1

59. HMR_8710, EC 1.1.1.315
   13-cis-retinal + H+ + NADH <-> 13-cis-retinol + NAD+  (cytosol)
   Genes: RDH5

60. HMR_6664, EC 1.14.-.-
   9-cis-retinoate + NADPH + O2 -> 4-oxo-9-cis-retinoate + H+ + H2O + NADP+  (cytosol)
   Genes: CYP26B1
   Evidence: PMID 12091498, 10823918

61. HMR_6668, EC 2.4.1.17
   4-oxo-9-cis-retinoate + UDP-glucuronate <-> 4-oxo-9-cis-retinoyl-beta-glucuronide + UDP  (cytosol)
   Genes: UGT2B10 or UGT2A3 or UGT2B28 or UGT3A1 or UGT2B4 or UGT1A6 or UGT3A2 or UGT2B7 or UGT2A1 or UGT2B15 or UGT2B17 or UGT2B11 or UGT1A5 or UGT1A9 or UGT1A1 or ENSG00000242366 or UGT1A10 or UGT1A3 or UGT1A7 or UGT1A4
   Evidence: PMID 8295481

62. HMR_6670, EC 1.1.1.-
   4-oxo-9-cis-retinoate + H+ + NADPH <-> 9-cis-4-oxo-13,14-dihydro-retinoate + NADP+  (cytosol)
   Genes: HSD17B14 or HSD3B7 or DHRS2 or HTATIP2 or RDH10 or MDH1B or RDH12 or CBR4 or CTBP1 or RDH13 or BDH2 or HSD11B1L or SDR9C7 or SDR16C5 or HSD11B2 or SDR42E2 or SDR42E1 or WWOX or AKR1C1 or ADH5 or AKR1B10 or HSD17B11 or AKR1C4 or HSD17B8 or AKR1B15 or RDH14
   Evidence: PMID 12117568

63. HMR_6666, EC 2.4.1.17
   9-cis-retinoate + UDP-glucuronate -> 9-cis-retinoyl-beta-D-glucuronide + UDP  (cytosol)
   Genes: UGT2B10 or UGT2A3 or UGT2B28 or UGT3A1 or UGT2B4 or UGT1A6 or UGT3A2 or UGT2B7 or UGT2A1 or UGT2B15 or UGT2B17 or UGT2B11 or UGT1A5 or UGT1A9 or UGT1A1 or ENSG00000242366 or UGT1A10 or UGT1A3 or UGT1A7 or UGT1A4
   Evidence: PMID 8295481

64. HMR_6675, EC 1.2.1.36
   13-cis-retinal + H2O + NAD+ <-> 13-cis-retinoate + 2 H+ + NADH  (cytosol)
   Genes: ALDH1A2 or ALDH1A1
   Evidence: PMID 10559215, 11007799

65. HMR_6679, EC 2.4.1.17
   13-cis-retinoate + UDP-glucuronate -> 13-cis-retinoyl-glucuronide + UDP  (cytosol)
   Genes: UGT2B10 or UGT2A3 or UGT2B28 or UGT3A1 or UGT2B4 or UGT1A6 or UGT3A2 or UGT2B7 or UGT2A1 or UGT2B15 or UGT2B17 or UGT2B11 or UGT1A5 or UGT1A9 or UGT1A1 or ENSG00000242366 or UGT1A10 or UGT1A3 or UGT1A7 or UGT1A4
   Evidence: PMID 10702251

66. HMR_6681, EC 1.14.-.-
   13-cis-retinoate + H+ + NADPH + O2 -> 4-oxo-13-cis-retinoate + H2O + NADP+  (cytosol)
   Genes: CYP26B1
   Evidence: PMID 12091498, 10823918

67. HMR_6683, EC 1.14.-.-
   13-cis-retinoate + H+ + NADPH + O2 -> 5,6-epoxy-13-cis-retinoate + H2O + NADP+  (cytosol)
   Genes: CYP26B1
   Evidence: PMID 11221542

68. HMR_6685, EC 2.4.1.17
   5,6-epoxy-13-cis-retinoate + UDP-glucuronate -> rac-5,6-epoxy-retinoyl-beta-D-glucuronide + UDP  (cytosol)
   Genes: UGT2B10 or UGT2A3 or UGT2B28 or UGT3A1 or UGT2B4 or UGT1A6 or UGT3A2 or UGT2B7 or UGT2A1 or UGT2B15 or UGT2B17 or UGT2B11 or UGT1A5 or UGT1A9 or UGT1A1 or ENSG00000242366 or UGT1A10 or UGT1A3 or UGT1A7 or UGT1A4
   Evidence: PMID 10702251

69. HMR_6687, EC 1.14.-.-
   13-cis-retinoate + H+ + NADPH + O2 -> 5,8-epoxy-13-cis-retinoate + H2O + NADP+  (cytosol)
   Genes: CYP26B1
   Evidence: PMID 11221542

70. HMR_8699
   13-cis-retinal + H2O + NADP+ <-> 13-cis-retinoate + 2 H+ + NADPH  (cytosol)

71. HMR_8706
   2 13-cis-retinoate + O2 -> 2 13-cis-oxo-retinoate  (cytosol)

72. HMR_6676, EC 1.2.1.36
   13-cis-retinal + H2O + NAD+ <-> 13-cis-retinoate + 2 H+ + NADH  (endoplasmic reticulum)
   Genes: ALDH1A2 or ALDH1A1
   Evidence: PMID 10559215, 11007799

73. HMR_6680, EC 2.4.1.17
   13-cis-retinoate + UDP-glucuronate -> 13-cis-retinoyl-beta-D-glucuronide + UDP  (endoplasmic reticulum)
   Genes: UGT2B10 or UGT2A3 or UGT2B28 or UGT3A1 or UGT2B4 or UGT1A6 or UGT3A2 or UGT2B7 or UGT2A1 or UGT2B15 or UGT2B17 or UGT2B11 or UGT1A5 or UGT1A9 or UGT1A1 or ENSG00000242366 or UGT1A10 or UGT1A3 or UGT1A7 or UGT1A4
   Evidence: PMID 10702251

74. HMR_6682, EC 1.14.-.-
   13-cis-retinoate + H+ + NADPH + O2 -> 4-oxo-13-cis-retinoate + H2O + NADP+  (endoplasmic reticulum)
   Genes: CYP26B1
   Evidence: PMID 12091498, 10823918

75. HMR_6684, EC 1.14.-.-
   13-cis-retinoate + H+ + NADPH + O2 -> 5,6-epoxy-13-cis-retinoate + H2O + NADP+  (endoplasmic reticulum)
   Genes: CYP26B1
   Evidence: PMID 11221542

76. HMR_6686, EC 2.4.1.17
   5,6-epoxy-13-cis-retinoate + UDP-glucuronate -> rac-5,6-epoxy-retinoyl-beta-D-glucuronide + UDP  (endoplasmic reticulum)
   Genes: UGT2B10 or UGT2A3 or UGT2B28 or UGT3A1 or UGT2B4 or UGT1A6 or UGT3A2 or UGT2B7 or UGT2A1 or UGT2B15 or UGT2B17 or UGT2B11 or UGT1A5 or UGT1A9 or UGT1A1 or ENSG00000242366 or UGT1A10 or UGT1A3 or UGT1A7 or UGT1A4
   Evidence: PMID 10702251

77. HMR_8717, EC 2.4.1.17
   13-cis-retinoate + UDP-glucuronate -> 13-cis-retinoyl-glucuronide + UDP  (endoplasmic reticulum)
   Genes: UGT1A1 or ENSG00000242366 or UGT1A10

78. HMR_6677, EC 1.14.-.-
   13-cis-retinal + H+ + NADPH + O2 -> 4-OH-13-cis-retinal + H2O + NADP+  (cytosol)
   Genes: CYP26A1
   Evidence: PMID 9647871

79. HMR_6678, EC 1.14.-.-
   13-cis-retinal + H+ + NADPH + O2 -> 4-OH-13-cis-retinal + H2O + NADP+  (endoplasmic reticulum)
   Genes: CYP26A1
   Evidence: PMID 9647871

80. HMR_6692
   A2PE-H2 + FAD <-> A2PE + FADH2  (cytosol)

81. HMR_6693
   A2PE + H2O <-> H+ + N-retinylidene-N-retinylethanolamine + phosphatidate-LD-PE pool  (cytosol)

82. HMR_6694
   N-retinylidene-N-retinylethanolamine <-> iso-A2E(13-cis)  (cytosol)
   Evidence: PMID 10852960, 11756445

83. HMR_6695
   N-retinylidene-N-retinylethanolamine <-> iso-A2E(11-cis)  (cytosol)
   Evidence: PMID 11756445, 10852960

84. HMR_6697
   N-retinylidene-N-retinylethanolamine <-> iso-A2E(9-cis)  (cytosol)
   Evidence: PMID 10852960, 11756445

85. HMR_6699
   N-retinylidene-N-retinylethanolamine <-> iso-A2E(9,13-di-cis)  (cytosol)
   Evidence: PMID 11756445, 10852960

86. HMR_8697, EC 3.1.6.14
   beta-carotene + O2 -> 2 retinal  (cytosol)
   Genes: BCO1